The Consensus Genome-Scale Metabolic Model of Yeast (hongzhonglu/digital_cell_course): Reactions with no subsystem (part 10 of 11)
Organism: Saccharomyces cerevisiae S288C
1876 reactions and 389 genes.

- cardiolipin (1-18:0, 2-16:1, 3-18:0, 4-16:1) [mitochondrial membrane] => 1.40796 cardiolipin backbone [mitochondrial membrane] + 0.508826 C16:1 chain [cytoplasm] + 0.568965 C18:0 chain [cytoplasm]. cardiolipin (1-18:0, 2-16:1, 3-18:0, 4-16:1) [mitochondrial membrane] SLIME rxn, no gene assigned. pseudo-reaction part of the SLIMEr formalism (PR #112); units in mg/gDWh
- cardiolipin (1-18:0, 2-16:1, 3-18:1, 4-16:1) [mitochondrial membrane] => 1.40393 cardiolipin backbone [mitochondrial membrane] + 0.508826 C16:1 chain [cytoplasm] + 0.284483 C18:0 chain [cytoplasm] + 0.282467 C18:1 chain [cytoplasm]. cardiolipin (1-18:0, 2-16:1, 3-18:1, 4-16:1) [mitochondrial membrane] SLIME rxn, no gene assigned. pseudo-reaction part of the SLIMEr formalism (PR #112); units in mg/gDWh
- cardiolipin (1-18:0, 2-16:1, 3-16:0, 4-18:1) [mitochondrial membrane] => 1.40796 cardiolipin backbone [mitochondrial membrane] + 0.256429 C16:0 chain [cytoplasm] + 0.254413 C16:1 chain [cytoplasm] + 0.284483 C18:0 chain [cytoplasm] + 0.282467 C18:1 chain [cytoplasm]. cardiolipin (1-18:0, 2-16:1, 3-16:0, 4-18:1) [mitochondrial membrane] SLIME rxn, no gene assigned. pseudo-reaction part of the SLIMEr formalism (PR #112); units in mg/gDWh
- cardiolipin (1-18:0, 2-16:1, 3-16:1, 4-18:1) [mitochondrial membrane] => 1.40393 cardiolipin backbone [mitochondrial membrane] + 0.508826 C16:1 chain [cytoplasm] + 0.284483 C18:0 chain [cytoplasm] + 0.282467 C18:1 chain [cytoplasm]. cardiolipin (1-18:0, 2-16:1, 3-16:1, 4-18:1) [mitochondrial membrane] SLIME rxn, no gene assigned. pseudo-reaction part of the SLIMEr formalism (PR #112); units in mg/gDWh
- cardiolipin (1-18:1, 2-16:1, 3-16:0, 4-16:1) [mitochondrial membrane] => 1.37789 cardiolipin backbone [mitochondrial membrane] + 0.256429 C16:0 chain [cytoplasm] + 0.508826 C16:1 chain [cytoplasm] + 0.282467 C18:1 chain [cytoplasm]. cardiolipin (1-18:1, 2-16:1, 3-16:0, 4-16:1) [mitochondrial membrane] SLIME rxn, no gene assigned. pseudo-reaction part of the SLIMEr formalism (PR #112); units in mg/gDWh
- cardiolipin (1-18:1, 2-16:1, 3-16:1, 4-16:1) [mitochondrial membrane] => 1.37386 cardiolipin backbone [mitochondrial membrane] + 0.763239 C16:1 chain [cytoplasm] + 0.282467 C18:1 chain [cytoplasm]. cardiolipin (1-18:1, 2-16:1, 3-16:1, 4-16:1) [mitochondrial membrane] SLIME rxn, no gene assigned. pseudo-reaction part of the SLIMEr formalism (PR #112); units in mg/gDWh
- cardiolipin (1-18:1, 2-16:1, 3-18:0, 4-16:1) [mitochondrial membrane] => 1.40594 cardiolipin backbone [mitochondrial membrane] + 0.508826 C16:1 chain [cytoplasm] + 0.284483 C18:0 chain [cytoplasm] + 0.282467 C18:1 chain [cytoplasm]. cardiolipin (1-18:1, 2-16:1, 3-18:0, 4-16:1) [mitochondrial membrane] SLIME rxn, no gene assigned. pseudo-reaction part of the SLIMEr formalism (PR #112); units in mg/gDWh
- cardiolipin (1-18:1, 2-16:1, 3-18:1, 4-16:1) [mitochondrial membrane] => 1.40191 cardiolipin backbone [mitochondrial membrane] + 0.508826 C16:1 chain [cytoplasm] + 0.564934 C18:1 chain [cytoplasm]. cardiolipin (1-18:1, 2-16:1, 3-18:1, 4-16:1) [mitochondrial membrane] SLIME rxn, no gene assigned. pseudo-reaction part of the SLIMEr formalism (PR #112); units in mg/gDWh
- cardiolipin (1-18:1, 2-16:1, 3-16:0, 4-18:1) [mitochondrial membrane] => 1.40594 cardiolipin backbone [mitochondrial membrane] + 0.256429 C16:0 chain [cytoplasm] + 0.254413 C16:1 chain [cytoplasm] + 0.564934 C18:1 chain [cytoplasm]. cardiolipin (1-18:1, 2-16:1, 3-16:0, 4-18:1) [mitochondrial membrane] SLIME rxn, no gene assigned. pseudo-reaction part of the SLIMEr formalism (PR #112); units in mg/gDWh
- cardiolipin (1-18:1, 2-16:1, 3-16:1, 4-18:1) [mitochondrial membrane] => 1.40191 cardiolipin backbone [mitochondrial membrane] + 0.508826 C16:1 chain [cytoplasm] + 0.564934 C18:1 chain [cytoplasm]. cardiolipin (1-18:1, 2-16:1, 3-16:1, 4-18:1) [mitochondrial membrane] SLIME rxn, no gene assigned. pseudo-reaction part of the SLIMEr formalism (PR #112); units in mg/gDWh
- cardiolipin (1-16:0, 2-18:1, 3-16:0, 4-16:1) [mitochondrial membrane] => 1.37991 cardiolipin backbone [mitochondrial membrane] + 0.512858 C16:0 chain [cytoplasm] + 0.254413 C16:1 chain [cytoplasm] + 0.282467 C18:1 chain [cytoplasm]. cardiolipin (1-16:0, 2-18:1, 3-16:0, 4-16:1) [mitochondrial membrane] SLIME rxn, no gene assigned. pseudo-reaction part of the SLIMEr formalism (PR #112); units in mg/gDWh
- cardiolipin (1-16:0, 2-18:1, 3-16:1, 4-16:1) [mitochondrial membrane] => 1.37587 cardiolipin backbone [mitochondrial membrane] + 0.256429 C16:0 chain [cytoplasm] + 0.508826 C16:1 chain [cytoplasm] + 0.282467 C18:1 chain [cytoplasm]. cardiolipin (1-16:0, 2-18:1, 3-16:1, 4-16:1) [mitochondrial membrane] SLIME rxn, no gene assigned. pseudo-reaction part of the SLIMEr formalism (PR #112); units in mg/gDWh
- cardiolipin (1-16:0, 2-18:1, 3-18:0, 4-16:1) [mitochondrial membrane] => 1.40796 cardiolipin backbone [mitochondrial membrane] + 0.256429 C16:0 chain [cytoplasm] + 0.254413 C16:1 chain [cytoplasm] + 0.284483 C18:0 chain [cytoplasm] + 0.282467 C18:1 chain [cytoplasm]. cardiolipin (1-16:0, 2-18:1, 3-18:0, 4-16:1) [mitochondrial membrane] SLIME rxn, no gene assigned. pseudo-reaction part of the SLIMEr formalism (PR #112); units in mg/gDWh
- cardiolipin (1-16:0, 2-18:1, 3-18:1, 4-16:1) [mitochondrial membrane] => 1.40393 cardiolipin backbone [mitochondrial membrane] + 0.256429 C16:0 chain [cytoplasm] + 0.254413 C16:1 chain [cytoplasm] + 0.564934 C18:1 chain [cytoplasm]. cardiolipin (1-16:0, 2-18:1, 3-18:1, 4-16:1) [mitochondrial membrane] SLIME rxn, no gene assigned. pseudo-reaction part of the SLIMEr formalism (PR #112); units in mg/gDWh
- cardiolipin (1-16:0, 2-18:1, 3-16:0, 4-18:1) [mitochondrial membrane] => 1.40796 cardiolipin backbone [mitochondrial membrane] + 0.512858 C16:0 chain [cytoplasm] + 0.564934 C18:1 chain [cytoplasm]. cardiolipin (1-16:0, 2-18:1, 3-16:0, 4-18:1) [mitochondrial membrane] SLIME rxn, no gene assigned. pseudo-reaction part of the SLIMEr formalism (PR #112); units in mg/gDWh
- cardiolipin (1-16:0, 2-18:1, 3-16:1, 4-18:1) [mitochondrial membrane] => 1.40393 cardiolipin backbone [mitochondrial membrane] + 0.256429 C16:0 chain [cytoplasm] + 0.254413 C16:1 chain [cytoplasm] + 0.564934 C18:1 chain [cytoplasm]. cardiolipin (1-16:0, 2-18:1, 3-16:1, 4-18:1) [mitochondrial membrane] SLIME rxn, no gene assigned. pseudo-reaction part of the SLIMEr formalism (PR #112); units in mg/gDWh
- cardiolipin (1-16:1, 2-18:1, 3-16:0, 4-16:1) [mitochondrial membrane] => 1.37789 cardiolipin backbone [mitochondrial membrane] + 0.256429 C16:0 chain [cytoplasm] + 0.508826 C16:1 chain [cytoplasm] + 0.282467 C18:1 chain [cytoplasm]. cardiolipin (1-16:1, 2-18:1, 3-16:0, 4-16:1) [mitochondrial membrane] SLIME rxn, no gene assigned. pseudo-reaction part of the SLIMEr formalism (PR #112); units in mg/gDWh
- cardiolipin (1-16:1, 2-18:1, 3-16:1, 4-16:1) [mitochondrial membrane] => 1.37386 cardiolipin backbone [mitochondrial membrane] + 0.763239 C16:1 chain [cytoplasm] + 0.282467 C18:1 chain [cytoplasm]. cardiolipin (1-16:1, 2-18:1, 3-16:1, 4-16:1) [mitochondrial membrane] SLIME rxn, no gene assigned. pseudo-reaction part of the SLIMEr formalism (PR #112); units in mg/gDWh
- cardiolipin (1-16:1, 2-18:1, 3-18:0, 4-16:1) [mitochondrial membrane] => 1.40594 cardiolipin backbone [mitochondrial membrane] + 0.508826 C16:1 chain [cytoplasm] + 0.284483 C18:0 chain [cytoplasm] + 0.282467 C18:1 chain [cytoplasm]. cardiolipin (1-16:1, 2-18:1, 3-18:0, 4-16:1) [mitochondrial membrane] SLIME rxn, no gene assigned. pseudo-reaction part of the SLIMEr formalism (PR #112); units in mg/gDWh
- cardiolipin (1-16:1, 2-18:1, 3-18:1, 4-16:1) [mitochondrial membrane] => 1.40191 cardiolipin backbone [mitochondrial membrane] + 0.508826 C16:1 chain [cytoplasm] + 0.564934 C18:1 chain [cytoplasm]. cardiolipin (1-16:1, 2-18:1, 3-18:1, 4-16:1) [mitochondrial membrane] SLIME rxn, no gene assigned. pseudo-reaction part of the SLIMEr formalism (PR #112); units in mg/gDWh
- cardiolipin (1-16:1, 2-18:1, 3-16:0, 4-18:1) [mitochondrial membrane] => 1.40594 cardiolipin backbone [mitochondrial membrane] + 0.256429 C16:0 chain [cytoplasm] + 0.254413 C16:1 chain [cytoplasm] + 0.564934 C18:1 chain [cytoplasm]. cardiolipin (1-16:1, 2-18:1, 3-16:0, 4-18:1) [mitochondrial membrane] SLIME rxn, no gene assigned. pseudo-reaction part of the SLIMEr formalism (PR #112); units in mg/gDWh
- cardiolipin (1-16:1, 2-18:1, 3-16:1, 4-18:1) [mitochondrial membrane] => 1.40191 cardiolipin backbone [mitochondrial membrane] + 0.508826 C16:1 chain [cytoplasm] + 0.564934 C18:1 chain [cytoplasm]. cardiolipin (1-16:1, 2-18:1, 3-16:1, 4-18:1) [mitochondrial membrane] SLIME rxn, no gene assigned. pseudo-reaction part of the SLIMEr formalism (PR #112); units in mg/gDWh
- cardiolipin (1-18:1, 2-18:1, 3-16:0, 4-16:1) [mitochondrial membrane] => 1.40594 cardiolipin backbone [mitochondrial membrane] + 0.256429 C16:0 chain [cytoplasm] + 0.254413 C16:1 chain [cytoplasm] + 0.564934 C18:1 chain [cytoplasm]. cardiolipin (1-18:1, 2-18:1, 3-16:0, 4-16:1) [mitochondrial membrane] SLIME rxn, no gene assigned. pseudo-reaction part of the SLIMEr formalism (PR #112); units in mg/gDWh
- cardiolipin (1-18:1, 2-18:1, 3-16:1, 4-16:1) [mitochondrial membrane] => 1.40191 cardiolipin backbone [mitochondrial membrane] + 0.508826 C16:1 chain [cytoplasm] + 0.564934 C18:1 chain [cytoplasm]. cardiolipin (1-18:1, 2-18:1, 3-16:1, 4-16:1) [mitochondrial membrane] SLIME rxn, no gene assigned. pseudo-reaction part of the SLIMEr formalism (PR #112); units in mg/gDWh
- cardiolipin (1-18:1, 2-18:1, 3-18:0, 4-16:1) [mitochondrial membrane] => 1.434 cardiolipin backbone [mitochondrial membrane] + 0.254413 C16:1 chain [cytoplasm] + 0.284483 C18:0 chain [cytoplasm] + 0.564934 C18:1 chain [cytoplasm]. cardiolipin (1-18:1, 2-18:1, 3-18:0, 4-16:1) [mitochondrial membrane] SLIME rxn, no gene assigned. pseudo-reaction part of the SLIMEr formalism (PR #112); units in mg/gDWh
- cardiolipin (1-18:1, 2-18:1, 3-18:1, 4-16:1) [mitochondrial membrane] => 1.42997 cardiolipin backbone [mitochondrial membrane] + 0.254413 C16:1 chain [cytoplasm] + 0.8474 C18:1 chain [cytoplasm]. cardiolipin (1-18:1, 2-18:1, 3-18:1, 4-16:1) [mitochondrial membrane] SLIME rxn, no gene assigned. pseudo-reaction part of the SLIMEr formalism (PR #112); units in mg/gDWh
- cardiolipin (1-18:1, 2-18:1, 3-16:0, 4-18:1) [mitochondrial membrane] => 1.434 cardiolipin backbone [mitochondrial membrane] + 0.256429 C16:0 chain [cytoplasm] + 0.8474 C18:1 chain [cytoplasm]. cardiolipin (1-18:1, 2-18:1, 3-16:0, 4-18:1) [mitochondrial membrane] SLIME rxn, no gene assigned. pseudo-reaction part of the SLIMEr formalism (PR #112); units in mg/gDWh
- cardiolipin (1-18:1, 2-18:1, 3-16:1, 4-18:1) [mitochondrial membrane] => 1.42997 cardiolipin backbone [mitochondrial membrane] + 0.254413 C16:1 chain [cytoplasm] + 0.8474 C18:1 chain [cytoplasm]. cardiolipin (1-18:1, 2-18:1, 3-16:1, 4-18:1) [mitochondrial membrane] SLIME rxn, no gene assigned. pseudo-reaction part of the SLIMEr formalism (PR #112); units in mg/gDWh
- cardiolipin (1-16:0, 2-16:1, 3-18:1, 4-18:1) [mitochondrial membrane] => 1.40393 cardiolipin backbone [mitochondrial membrane] + 0.256429 C16:0 chain [cytoplasm] + 0.254413 C16:1 chain [cytoplasm] + 0.564934 C18:1 chain [cytoplasm]. cardiolipin (1-16:0, 2-16:1, 3-18:1, 4-18:1) [mitochondrial membrane] SLIME rxn, no gene assigned. pseudo-reaction part of the SLIMEr formalism (PR #112); units in mg/gDWh
- cardiolipin (1-16:1, 2-16:1, 3-18:1, 4-18:1) [mitochondrial membrane] => 1.40191 cardiolipin backbone [mitochondrial membrane] + 0.508826 C16:1 chain [cytoplasm] + 0.564934 C18:1 chain [cytoplasm]. cardiolipin (1-16:1, 2-16:1, 3-18:1, 4-18:1) [mitochondrial membrane] SLIME rxn, no gene assigned. pseudo-reaction part of the SLIMEr formalism (PR #112); units in mg/gDWh
- cardiolipin (1-18:0, 2-16:1, 3-18:1, 4-18:1) [mitochondrial membrane] => 1.43198 cardiolipin backbone [mitochondrial membrane] + 0.254413 C16:1 chain [cytoplasm] + 0.284483 C18:0 chain [cytoplasm] + 0.564934 C18:1 chain [cytoplasm]. cardiolipin (1-18:0, 2-16:1, 3-18:1, 4-18:1) [mitochondrial membrane] SLIME rxn, no gene assigned. pseudo-reaction part of the SLIMEr formalism (PR #112); units in mg/gDWh
- cardiolipin (1-18:1, 2-16:1, 3-18:1, 4-18:1) [mitochondrial membrane] => 1.42997 cardiolipin backbone [mitochondrial membrane] + 0.254413 C16:1 chain [cytoplasm] + 0.8474 C18:1 chain [cytoplasm]. cardiolipin (1-18:1, 2-16:1, 3-18:1, 4-18:1) [mitochondrial membrane] SLIME rxn, no gene assigned. pseudo-reaction part of the SLIMEr formalism (PR #112); units in mg/gDWh
- cardiolipin (1-16:0, 2-18:1, 3-18:1, 4-18:1) [mitochondrial membrane] => 1.43198 cardiolipin backbone [mitochondrial membrane] + 0.256429 C16:0 chain [cytoplasm] + 0.8474 C18:1 chain [cytoplasm]. cardiolipin (1-16:0, 2-18:1, 3-18:1, 4-18:1) [mitochondrial membrane] SLIME rxn, no gene assigned. pseudo-reaction part of the SLIMEr formalism (PR #112); units in mg/gDWh
- cardiolipin (1-16:1, 2-18:1, 3-18:1, 4-18:1) [mitochondrial membrane] => 1.42997 cardiolipin backbone [mitochondrial membrane] + 0.254413 C16:1 chain [cytoplasm] + 0.8474 C18:1 chain [cytoplasm]. cardiolipin (1-16:1, 2-18:1, 3-18:1, 4-18:1) [mitochondrial membrane] SLIME rxn, no gene assigned. pseudo-reaction part of the SLIMEr formalism (PR #112); units in mg/gDWh
- Cytochrome c <=> ferroheme b + Apocytochrome c in the mitochondrion. Cytochrome c apocytochrome-c-lyase (EC 4.4.1.17, 4.4.1.-), encoded by CYC3 or CYT2. added after new annotation (PR #142)
- (R)-acetoin + NAD <=> H+ + NADH + diacetyl in the cytoplasm. (R)-Acetoin:NAD+ oxidoreductase (EC 1.1.1.303), encoded by BDH2. added after new annotation (PR #142)
- NAD [nucleus] + (R)-acetoin [nucleus] <=> H+ [cytoplasm] + diacetyl [nucleus] + NADH [nucleus]. Probable diacetyl reductase [(R)-acetoin forming] 2 (EC 1.1.1.303), encoded by BDH2. added after new annotation (PR #142)
- ATP + H2O + L-glutamyl-tRNA(Gln) + L-glutamine => ADP + 2 H+ + L-glutamate + phosphate + Gln-tRNA(Gln) in the mitochondrion. Glutamyl-tRNA(Gln) amidotransferase subunit B, mitochondrial (Glu-AdT subunit B) (EC 6.3.5.-) (Cytochrome c oxidase assembly factor PET112), encoded by PET112. added after new annotation (PR #142)
- H2O + ADP-D-ribose 1''-phosphate <=> phosphate + ADP-ribose in the cytoplasm. ADP-ribose 1''-phosphate phosphatase (EC 3.1.3.84) (EC 3.2.2.-) ([Protein ADP-ribosylglutamate] hydrolase), encoded by POA1 or PDL32. added after new annotation (PR #142)
- H2O + ADP-ribose <=> AMP + 2 H+ + D-ribofuranose 5-phosphate in the cytoplasm. ADP-ribose pyrophosphatase (EC 3.6.1.13) (ADP-ribose diphosphatase) (ADP-ribose phosphohydrolase) (Adenosine diphosphoribose pyrophosphatase) (ADPR-PPase), encoded by YSA1. added after new annotation (PR #142)
- ATP + CoA + Oxalate <=> AMP + diphosphate + Oxalyl-CoA in the peroxisome. oxalate:CoA ligase (AMP-forming) (EC 6.-.-.-), encoded by PCS60. added after new annotation (PR #142)
- ATP [cytoplasm] + H2O [cytoplasm] + cadmium(2+) [cytoplasm] => ADP [cytoplasm] + H+ [cytoplasm] + phosphate [cytoplasm] + cadmium(2+) [extracellular]. P-type cation-transporting ATPase (EC 3.6.3.3) (Cadmium resistance protein 2) (Cadmium-translocating P-type ATPase) (Cd(2+)-exporting ATPase), encoded by PCA1. added after new annotation (PR #142)
- cholesterol [endoplasmic reticulum] <=> cholesterol [endoplasmic reticulum membrane]. Probable ATP-dependent permease, encoded by ADP1. added after new annotation (PR #142)
- NAD + 3-chlorobenzyl alcohol <=> H+ + NADH + 3-chlorobenzaldehyde in the cytoplasm. Putative aryl-alcohol dehydrogenase AAD3 (EC 1.1.1.-), encoded by AAD3 or AAD4 or AAD10 or AAD14 or AAD15 or YPL088W. added after new annotation (PR #142)
- NAD + 3-hydroxybenzyl alcohol <=> H+ + NADH + 3-hydroxybenzaldehyde in the cytoplasm. Putative aryl-alcohol dehydrogenase AAD3 (EC 1.1.1.-), encoded by AAD3 or AAD4 or AAD10 or AAD14 or AAD15 or YPL088W. added after new annotation (PR #142)
- NAD + 3-methylbenzyl alcohol <=> H+ + NADH + 3-methylbenzaldehyde in the cytoplasm. Putative aryl-alcohol dehydrogenase AAD3 (EC 1.1.1.-), encoded by AAD3 or AAD4 or AAD10 or AAD14 or AAD15 or YPL088W. added after new annotation (PR #142)
- NAD + 4-isopropylbenzyl alcohol <=> H+ + NADH + p-cumic aldehyde in the cytoplasm. Putative aryl-alcohol dehydrogenase AAD3 (EC 1.1.1.-), encoded by AAD3 or AAD4 or AAD10 or AAD14 or AAD15 or YPL088W. added after new annotation (PR #142)
- NAD + 4-methylbenzyl alcohol <=> H+ + NADH + 4-methylbenzaldehyde in the cytoplasm. Putative aryl-alcohol dehydrogenase AAD3 (EC 1.1.1.-), encoded by AAD3 or AAD4 or AAD10 or AAD14 or AAD15 or YPL088W. added after new annotation (PR #142)
- NAD + benzyl alcohol <=> H+ + NADH + benzaldehyde in the cytoplasm. Benzyl alcohol:NAD+ oxidoreductase (EC 1.1.1.-), encoded by AAD3 or AAD4 or AAD10 or AAD14 or AAD15 or YPL088W. added after new annotation (PR #142)
- NAD + Mannitol <=> D-fructose + H+ + NADH in the cytoplasm. D-Mannitol:NAD+ 2-oxidoreductase (EC 1.1.1.-), encoded by DSF1 or MAN2. added after new annotation (PR #142)
- D-fructose [cytoplasm] <=> D-fructose [vacuole]. Probable metabolite transport protein YBR241C, encoded by VVS1 or VPS73. added after new annotation (PR #142)
- ATP + D-fructose => ADP + H+ + beta-D-Fructose 6-phosphate in the cytoplasm. ATP:D-fructose 6-phosphotransferase (EC 2.7.1.1), encoded by NGK1. added after new annotation (PR #142)
- ATP + beta-D-Fructose 6-phosphate => ADP + beta-D-fructose 2,6-bisphosphate + H+ in the cytoplasm. ATP:D-fructose-6-phosphate 2-phosphotransferase (EC 2.7.1.105, 3.1.3.46), encoded by YLR345W. added after new annotation (PR #142)
- H2O + sucrose <=> D-fructose + D-glucose in the cytoplasm. sucrose glucohydrolase (EC 3.2.1.10), encoded by IMA2. added after new annotation (PR #142)
- D-glucose [cytoplasm] <=> D-glucose [vacuole]. glucose transport, vacuolar, encoded by VVS1 or VPS73.
- ATP + D-glucose => ADP + D-glucose 6-phosphate in the cytoplasm. ATP:D-glucose 6-phosphotransferase (EC 2.7.1.1), encoded by EMI2. added after new annotation (PR #142)
- D-glucose 6-phosphate [extracellular] <=> D-glucose 6-phosphate [cytoplasm]. D-glucose 6-phosphate transport, no gene assigned. added after the Biolog update (PR #149); bigg:EX_g6p_e;D-glucose 6-phosphate_P Source
- H2O + Isomaltose <=> D-glucose + alpha-D-Glucose in the cytoplasm. Isomaltose 6-alpha-D-glucanohydrolase (EC 3.2.1.10), encoded by IMA2. added after new annotation (PR #142)
- 2 H2O + Dextrin <=> 2 D-glucose in the cytoplasm. Dextrin 6-alpha-D-glucanohydrolase (EC 3.2.1.10), encoded by IMA2. added after new annotation (PR #142)
- H2O + methyl alpha-D-glucopyranoside <=> D-glucose + methanol in the cytoplasm. beta-glucosidase (methyl-alpha-D-glucoside) (EC 3.2.1.21), no gene assigned. added after the Biolog update (PR #149); seed:rxn09978;methyl alpha-D-glucopyranoside_C Source
- methanol [cytoplasm] => methanol [extracellular]. Methanol diffusion, no gene assigned. added after the Biolog update (PR #149); rhea:34871;methyl alpha-D-glucopyranoside_C Source
- ATP + alpha-D-Glucose => ADP + H+ + alpha-D-Glucose 6-phosphate in the cytoplasm. ATP:alpha-D-glucose 6-phosphotransferase (EC 2.7.1.1), encoded by NGK1. added after new annotation (PR #142)
- alpha-D-Glucose 6-phosphate <=> beta-D-Glucose 6-phosphate in the cytoplasm. alpha-D-Glucose 6-phosphate ketol-isomerase (EC 5.1.3.15), encoded by YMR099C. added after new annotation (PR #142)
- H2O + Starch <=> 2 alpha-D-Glucose in the cytoplasm. Oligo-1,6-glucosidase IMA2 (EC 3.2.1.10) (Alpha-glucosidase) (Isomaltase 2), encoded by IMA2. added after new annotation (PR #142)
- 4a-Hydroxytetrahydrobiopterin <=> H2O + Dihydrobiopterin in the mitochondrion. 4a-hydroxytetrahydrobiopterin hydro-lyase (EC 4.2.1.96), encoded by MCO14. added after new annotation (PR #142)
- 2 H+ + 2 superoxide <=> hydrogen peroxide + oxygen in the mitochondrion. superoxide:superoxide oxidoreductase (EC 1.15.1.1), encoded by SOD2. added after new annotation (PR #142)
- H2O + 2-deoxy-D-glucose 6-phosphate <=> phosphate + 2-deoxy-D-glucose in the cytoplasm. 2-Deoxy-D-glucose 6-phosphate phosphohydrolase (EC 3.1.3.68), encoded by DOG2 or DOG1. added after new annotation (PR #142)
- S-adenosyl-L-methionine + L-lysine-[histone] <=> H+ + S-adenosyl-L-homocysteine + N6-methyl-L-lysine-[histone] in the nucleus. S-Adenosyl-L-methionine:histone-L-lysine N6-methyltransferase (EC 2.1.1.43), encoded by SET1 or DOT1 or SET2. added after new annotation (PR #142)
- Zn(2+) [mitochondrion] <=> Zn(2+) [vacuole]. Zinc transporter YKE4, encoded by ZRC1 or COT1. added after new annotation (PR #142)
- NADH + 2 Ferricytochrome b5 <=> H+ + NAD + 2 Ferrocytochrome b5 in the endoplasmic reticulum. NADH:ferricytochrome-b5 oxidoreductase (EC 1.6.2.2), encoded by CBR1 or PGA3. added after new annotation (PR #142)
- NADH + 2 Ferricytochrome b5 <=> H+ + NAD + 2 Ferrocytochrome b5 in the mitochondrion. NADH-cytochrome b5 reductase 1 (EC 1.6.2.2) (Microsomal cytochrome b reductase) (P35), encoded by CBR1 or MCR1 or PGA3. added after new annotation (PR #142)
- RX + glutathione <=> HX + R-S-glutathione in the endoplasmic reticulum. Glutathione S-transferase 1 (EC 2.5.1.18) (GST-I), encoded by GTT1. added after new annotation (PR #142)
- glutathione + RX <=> HX + R-S-glutathione in the mitochondrion. Glutathione S-transferase 1 (EC 2.5.1.18) (GST-I), encoded by GTT2. added after new annotation (PR #142)
- Threo-3-hydroxy-L-aspartate <=> ammonium + oxaloacetate in the cytoplasm. threo-3-hydroxy-L-aspartate ammonia-lyase (EC 4.3.1.16), encoded by SRY1. added after new annotation (PR #142)
- H+ [cytoplasm] + oxaloacetate [cytoplasm] => H+ [mitochondrion] + oxaloacetate [mitochondrion]. oxaloacetate transport, encoded by OAC1.
- oxaloacetate [cytoplasm] <=> oxaloacetate [extracellular]. oxaloacetate transport, no gene assigned.
- H+ + oxaloacetate => CO2 + pyruvate in the cytoplasm. oxaloacetate carboxy-lyase (pyruvate-forming) (EC 4.1.3.17, 4.1.1.3), encoded by YER010C. added after new annotation (PR #142)
- 3-oxalomalate(3-) <=> glyoxylate + oxaloacetate in the cytoplasm. 3-oxalomalate glyoxylate-lyase (oxaloacetate-forming) (EC 4.1.3.13), no gene assigned. added after the Biolog update (PR #149); rhea:22032;3-oxalomalate(3-)_C Source
- glyoxylate [cytoplasm] <=> glyoxylate [extracellular]. glyoxylate transport, no gene assigned.
- glyoxylate [cytoplasm] <=> glyoxylate [peroxisome]. glyoxylate transport, no gene assigned.
- NAD + glycolate <=> glyoxylate + H+ + NADH in the cytoplasm. Glycolate:NAD+ oxidoreductase (EC 1.1.1.26), encoded by GOR1. added after new annotation (PR #142)
- 2-hydroxyglutarate <=> glyoxylate + 3 H+ + propionyl-CoA in the cytoplasm. seed:rxn00681, no gene assigned. metabolites observed in metabolomics data (PR #156)
- glyoxylate + H2O + propionyl-CoA => CoA + H+ + (2R,3S)-3-methylmalate in the cytoplasm. malate/beta-methylmalate synthase (EC 2.3.3.-), no gene assigned. metabolites observed in metabolomics data (PR #156)
- NAD + (2R,3S)-3-methylmalate => 2-oxobutanoate + CO2 + NADH in the cytoplasm. (2R,3S)-3-methylmalate:NAD+ oxidoreductase (EC 1.1.1.-, 1.1.1.85), no gene assigned. metabolites observed in metabolomics data (PR #156)
- RX + glutathione <=> HX + R-S-glutathione in the peroxisome. Glutathione S-transferase omega-like 2 (EC 2.5.1.18) (Extracellular mutant protein 4) (Glutathione-dependent dehydroascorbate reductase) (EC 1.8.5.1), encoded by GTO1. added after new annotation (PR #142)
- 2 glutathione + dehydroascorbate <=> glutathione disulfide + ascorbate in the peroxisome. Glutathione S-transferase omega-like 2 (EC 2.5.1.18) (Extracellular mutant protein 4) (Glutathione-dependent dehydroascorbate reductase) (EC 1.8.5.1), encoded by GTO1. added after new annotation (PR #142)
- H2O + 4-nitrophenyl phosphate <=> H+ + phosphate + 4-nitrophenol in the cytoplasm. 4-nitrophenyl phosphate phosphohydrolase (EC 3.1.3.41), encoded by PHO13. added after new annotation (PR #142)
- ATP + alpha-D-Galactose => ADP + alpha-D-galactose 1-phosphate + H+ in the cytoplasm. ATP:alpha-D-galactose 1-phosphotransferase, encoded by GAL3. added after new annotation (PR #142)
- H2O + 3-hydroxy-2-methylpropanoyl-CoA <=> CoA + H+ + 3-hydroxy-2-methylpropanoate in the mitochondrion. 3-Hydroxy-2-methylpropanoyl-CoA hydrolase (EC 3.1.2.4), encoded by EHD3. added after new annotation (PR #142)
- ATP [cytoplasm] + H2O [cytoplasm] + sodium [cytoplasm] => ADP [cytoplasm] + H+ [cytoplasm] + phosphate [cytoplasm] + sodium [extracellular]. Sodium transport ATPase 5 (EC 3.6.3.7), encoded by ENA5 or ENA2 or ENA1. added after new annotation (PR #142)
- ATP [cytoplasm] + H2O [cytoplasm] + sterols [extracellular] <=> ADP [cytoplasm] + H+ [cytoplasm] + phosphate [cytoplasm] + sterols [cytoplasm]. Broad-range acid phosphatase DET1 (EC 3.1.3.-) (Decreased ergosterol transport protein 1), encoded by DET1 or YOL075C. added after new annotation (PR #142)
- H2O + 2-Phenylacetamide <=> ammonium + phenylacetic acid in the cytoplasm. 2-phenylacetamide amidohydrolase (EC 3.5.1.4), encoded by AMD2. added after new annotation (PR #142)
- H+ + phenylacetic acid => 4-hydroxyphenyl acetate in the cytoplasm. R06790, no gene assigned. metabolites observed in metabolomics data (PR #156)
- H2O + (Indol-3-yl)acetamide <=> ammonium + indole-3-acetate in the cytoplasm. Indole-3-acetamide amidohydrolase (EC 3.5.1.4), encoded by AMD2. added after new annotation (PR #142)
- indole-3-acetate [cytoplasm] <=> indole-3-acetate [mitochondrion]. indole-3-acetate transport, no gene assigned.
- H2O + Monocarboxylic acid amide <=> ammonium + Carboxylate in the cytoplasm. Monocarboxylic acid amide amidohydrolase (EC 3.5.1.4), encoded by AMD2. added after new annotation (PR #142)
- ammonium + Acrylic acid <=> H2O + Acrylamide in the cytoplasm. Probable amidase (EC 3.5.1.4), encoded by AMD2. added after new annotation (PR #142)
- H2O + Benzamide <=> ammonium + Benzoate in the cytoplasm. Acylamide aminohydrolase (EC 3.5.1.4), encoded by AMD2. added after new annotation (PR #142)
- UDP-N-acetyl-alpha-D-glucosamine + 1-phosphatidyl-1D-myo-inositol <=> H+ + UDP + G00143 in the endoplasmic reticulum. Phosphatidylinositol N-acetylglucosaminyltransferase subunit GPI19 (GPI-GlcNAc transferase complex subunit GPI19) (GPI-GnT subunit GPI19) (EC 2.4.1.198), encoded by GPI19 and GPI1 and GPI15 and GPI2 and SPT14 and ERI1. added after new annotation (PR #142)
- GDP-alpha-D-mannose + G00003 <=> H+ + GDP + G00004 in the endoplasmic reticulum. Alpha-1,3/1,6-mannosyltransferase ALG2 (EC 2.4.1.132) (EC 2.4.1.257) (Asparagine-linked glycosylation protein 2) (GDP-Man:Man(1)GlcNAc(2)-PP-Dol alpha-1,3-mannosyltransferase) (GDP-Man:Man(1)GlcNAc(2)-PP-dolichol mannosyltransferase) (GDP-Man:Man(2)GlcNAc(2)-PP-Dol alpha-1,6-mannosyltransferase), encoded by ALG2. added after new annotation (PR #142)
- GDP-alpha-D-mannose + G00004 <=> H+ + GDP + G00005 in the endoplasmic reticulum. GDP-D-mannose:D-Man-alpha-(1->3)-D-Man-beta-(1->4)-D-GlcNAc-beta-(1->4)-D-GlcNAc-diphosphodolichol alpha-6-mannosyltransferase (EC 2.4.1.132, 2.4.1.257), encoded by ALG2. added after new annotation (PR #142)
- 2 GDP-alpha-D-mannose + G00005 <=> 2 H+ + 2 GDP + G10526 in the endoplasmic reticulum. GDP-mannose:glycolipid 1,2-alpha-D-mannosyltransferase (EC 2.4.1.131), encoded by ALG11. added after new annotation (PR #142)
- 2 GDP-alpha-D-mannose + G10526 <=> 2 H+ + 2 GDP + G00006 in the endoplasmic reticulum. GDP-mannose:glycolipid 1,2-alpha-D-mannosyltransferase (EC 2.4.1.131), encoded by ALG11. added after new annotation (PR #142)
- H2O + 2-O-(6-phospho-alpha-D-mannosyl)-D-glycerate => D-mannose 6-phosphate + D-Glycerate in the vacuole. 2-O-(6-phospho-alpha-D-mannosyl)-D-glycerate 6-phosphomannohydrolase (EC 3.2.1.24), encoded by AMS1. added after new annotation (PR #142)
- H2O + alpha-D-mannoside => alpha-D-mannopyranose + non glycosylated sugar acceptor in the vacuole. Alpha-mannosidase (EC 3.2.1.24) (Alpha-D-mannoside mannohydrolase), encoded by AMS1. added after new annotation (PR #142)
- O-acetyl-L-serine + hydrogen sulfide <=> acetate + L-cysteine in the mitochondrion. O3-acetyl-L-serine:hydrogen-sulfide 2-amino-2-carboxyethyltransferase; O3-acetyl-L-serine acetate-lyase (adding hydrogen sulfide) (EC 2.5.1.47), encoded by MCY1. added after new annotation (PR #142)
- (sulfur carrier)-H + L-cysteine <=> L-alanine + (sulfur carrier)-SH in the mitochondrion. L-cysteine:sulfur-acceptor sulfurtransferase (EC 2.8.1.7), encoded by NFS1. added after new annotation (PR #142)
- L-alanine [mitochondrion] => L-alanine [cytoplasm]. L-alanine transport, no gene assigned.
- NADH + 2 oxygen + 2 nitric oxide => H+ + NAD + 2 nitrate in the cytoplasm. nitric oxide, NADPH2:oxygen oxidoreductase (EC 1.14.12.17), encoded by YHB1. added after new annotation (PR #142)
- NADPH + 2 oxygen + 2 nitric oxide => H+ + NADP(+) + 2 nitrate in the cytoplasm. Flavohemoprotein (EC 1.14.12.17) (Flavohemoglobin) (Hemoglobin-like protein) (Nitric oxide dioxygenase) (NO oxygenase) (NOD), encoded by YHB1. added after new annotation (PR #142)
- ATP + H+ + (R)-Lipoate => diphosphate + Lipoyl-AMP in the cytoplasm. Putative lipoate-protein ligase A (EC 6.3.1.20) (Altered inheritance rate of mitochondria protein 22), encoded by AIM22. added after new annotation (PR #142)
- ATP + (R)-Lipoate + Apoprotein => AMP + diphosphate + Protein N6-(lipoyl)lysine in the cytoplasm. [lipoyl-carrier protein]-L-lysine:lipoate ligase (AMP-forming) (EC 6.3.1.20), encoded by AIM22. added after new annotation (PR #142)
- H2O + ribonucleoside 5'-triphosphate => diphosphate + H+ + ribonucleoside 5'-phosphate in the cytoplasm. nucleoside-triphosphate diphosphohydrolase (EC 3.6.1.9), encoded by HAM1. added after new annotation (PR #142)
- H2O + 2'-deoxyribonucleoside 5'-triphosphate <=> diphosphate + H+ + 2'-deoxyribonucleoside 5'-phosphate in the cytoplasm. Inosine triphosphate pyrophosphatase (ITPase) (Inosine triphosphatase) (EC 3.6.1.9) (Hydroxylaminopurine sensitivity protein 1) (Non-canonical purine NTP pyrophosphatase) (Non-standard purine NTP pyrophosphatase) (Nucleoside-triphosphate diphosphatase) (Nucleoside-triphosphate pyrophosphatase) (NTPase), encoded by HAM1. added after new annotation (PR #142)
- 2 H+ + 2 superoxide <=> hydrogen peroxide + oxygen in the cytoplasm. superoxide:superoxide oxidoreductase (EC 1.15.1.1), encoded by SOD1. added after new annotation (PR #142)
- Acyl-CoA + 1-acyl-sn-glycerol 3-phosphate <=> CoA + 1,2-diacyl-sn-glycerol 3-phosphate in the endoplasmic reticulum. acyl-CoA:sn-glycerol-3-phosphate 1-O-acyltransferase (EC 2.3.1.51), encoded by ICT1 or LOA1. added after new annotation (PR #142)
- ammonium + ATP + Peptide diphthine => AMP + diphosphate + H+ + Peptide diphthamide in the cytoplasm. diphthine:ammonia ligase (AMP-forming) (EC 6.3.1.14), encoded by DPH6. added after new annotation (PR #142)
- H+ + H2O + 8-oxo-dGTP <=> diphosphate + 8-oxo-dGMP in the peroxisome. 8-oxo-dGTP diphosphohydrolase (EC 3.6.1.55), encoded by PCD1. added after new annotation (PR #142)
- ATP + beta-D-Glucose => ADP + H+ + beta-D-Glucose 6-phosphate in the cytoplasm. ATP:beta-D-glucose 6-phosphotransferase (EC 2.7.1.1), encoded by NGK1. added after new annotation (PR #142)
- ATP + beta-D-Fructose => ADP + H+ + beta-D-Fructose 6-phosphate in the cytoplasm. ATP:D-fructose 6-phosphotransferase (EC 2.7.1.1), encoded by NGK1. added after new annotation (PR #142)
- D-glyceraldehyde + H2O + NAD <=> 2 H+ + NADH + D-Glycerate in the cytoplasm. D-Glyceraldehyde:NAD+ oxidoreductase (EC 1.2.1.3), encoded by HFD1. added after new annotation (PR #142)
- H2O + indol-3-ylacetaldehyde + NAD => 2 H+ + indole-3-acetate + NADH in the cytoplasm. Indole-3-acetaldehyde:NAD+ oxidoreductase (EC 1.2.1.3), encoded by HFD1. added after new annotation (PR #142)
- H2O + NAD + 2-Propynal <=> 2 H+ + NADH + Propynoate in the cytoplasm. 2-Propyn-1-al:NAD+ oxidoreductase (EC 1.2.1.3), encoded by HFD1. added after new annotation (PR #142)
- 2 H2O + NAD + D-Glucuronolactone <=> 3 H+ + NADH + D-Glucarate in the cytoplasm. D-Glucuronolactone:NAD+ oxidoreductase (EC 1.2.1.3), encoded by HFD1. added after new annotation (PR #142)
- H2O + NAD + 4-Trimethylammoniobutanal <=> H+ + NADH + 4-Trimethylammoniobutanoate in the cytoplasm. 4-Trimethylammoniobutanal:NAD+ 1-oxidoreductase; 4-Trimethylammoniobutanal:NAD+ oxidoreductase (EC 1.2.1.3), encoded by HFD1. added after new annotation (PR #142)
- H2O + NAD + (S)-Methylmalonate semialdehyde <=> 2 H+ + NADH + Methylmalonate in the cytoplasm. (S)-Methylmalonate semialdehyde:NAD+ oxidoreductase (EC 1.2.1.3), encoded by HFD1. added after new annotation (PR #142)
- H2O + NAD + Imidazole-4-acetaldehyde <=> H+ + NADH + Imidazole-4-acetate in the cytoplasm. Imidazole acetaldehyde:NAD+ oxidoreductase (EC 1.2.1.3), encoded by HFD1. added after new annotation (PR #142)
- H2O + NAD + 3alpha,7alpha-Dihydroxy-5beta-cholestan-26-al <=> 2 H+ + NADH + 3alpha,7alpha-Dihydroxy-5beta-cholestanate in the cytoplasm. 3alpha,7alpha-Dihydroxy-5beta-cholestan-26-al:NAD+ oxidoreductase (EC 1.2.1.3), encoded by HFD1. added after new annotation (PR #142)
- H2O + NAD + 5-Hydroxyindoleacetaldehyde <=> H+ + NADH + 5-Hydroxyindoleacetate in the cytoplasm. 5-Hydroxyindoleacetaldehyde:NAD+ oxidoreductase (EC 1.2.1.3), encoded by HFD1. added after new annotation (PR #142)
- H2O + NAD + N4-Acetylaminobutanal <=> 2 H+ + NADH + 4-Acetamidobutanoate in the cytoplasm. N4-Acetylaminobutanal:NAD+ oxidoreductase (EC 1.2.1.3), encoded by HFD1. added after new annotation (PR #142)
- H2O + trans-3-Chloroallyl aldehyde <=> 2 H+ + trans-3-Chloroacrylic acid in the cytoplasm. Fatty aldehyde dehydrogenase HFD1 (EC 1.2.1.3), encoded by HFD1. added after new annotation (PR #142)
- H2O + cis-3-Chloroallyl aldehyde <=> 2 H+ + cis-3-Chloroacrylic acid in the cytoplasm. Fatty aldehyde dehydrogenase HFD1 (EC 1.2.1.3), encoded by HFD1. added after new annotation (PR #142)
- H2O + NAD + Chloroacetaldehyde <=> H+ + NADH + Chloroacetic acid in the cytoplasm. Chloroacetaldehyde:NAD+ oxidoreductase (EC 1.2.1.3), encoded by HFD1. added after new annotation (PR #142)
- H2O + NAD + Perillyl aldehyde <=> H+ + NADH + Perillic acid in the cytoplasm. Aldehyde:NAD+ oxidoreductase (EC 1.2.1.3), encoded by HFD1. added after new annotation (PR #142)
- H2O + NAD + 2-trans,6-trans-Farnesal <=> H+ + NADH + Farnesoic acid in the cytoplasm. farnesal:NAD+ oxidoreductase (EC 1.2.1.3), encoded by HFD1. added after new annotation (PR #142)
- H2O [endoplasmic reticulum membrane] + ATP [endoplasmic reticulum membrane] + phospholipid [endoplasmic reticulum membrane] => H+ [endoplasmic reticulum membrane] + phosphate [endoplasmic reticulum membrane] + phospholipid [Golgi membrane] + ADP [endoplasmic reticulum membrane]. Probable phospholipid-transporting ATPase DNF3 (EC 3.6.3.1) (Aminophospholipid translocase) (APT) (Phospholipid translocase) (PLT), encoded by DNF3. added after new annotation (PR #142)
- H2O + 1-oleoyl-sn-glycerol => glycerol + H+ + oleate in the cytoplasm. Putative esterase YMR210W (EC 3.1.1.-), encoded by MGL2. added after new annotation (PR #142)
- S-sulfanyl-[L-cysteine desulfurase] + [disordered-form [Fe-S] cluster scaffold protein] => S-sulfanyl-[cysteine desulfurase]-[disordered-form scaffold protein] complex in the mitochondrion. Iron sulfur cluster assembly protein 2, mitochondrial (Iron sulfur cluster scaffold protein 2), encoded by ISU2 or ISU1. added after new annotation (PR #142)
- hydrogen cyanide + thiosulfate <=> H+ + sulphite + thiocyanate in the mitochondrion. thiosulfate:cyanide sulfurtranserase (EC 2.8.1.1, 2.8.1.-), encoded by TUM1 or RDL1 or RDL2. added after new annotation (PR #142)
- chitin + H2O <=> N-Acetyl-D-glucosamine in the cytoplasm. [1,4-(N-Acetyl-beta-D-glucosaminyl)]n glycanohydrolase (EC 3.2.1.14), encoded by CTS2 or CTS1. added after new annotation (PR #142)
- H2O + polyphosphate <=> H+ + 2 phosphate in the cytoplasm. Polyphosphate phosphohydrolase (EC 3.6.1.10, 3.6.1.-, 3.6.1.11), encoded by PPX1 or PPN1. added after new annotation (PR #142)
- ATP [mitochondrion] + H2O [mitochondrion] + porphyrin [mitochondrion] <=> ADP [mitochondrion] + H+ [mitochondrion] + phosphate [mitochondrion] + porphyrin [cytoplasm]. Iron-sulfur clusters transporter ATM1, mitochondrial, encoded by ATM1. added after new annotation (PR #142)
- UDP-N-acetyl-alpha-D-glucosamine [endoplasmic reticulum] <=> UDP-N-acetyl-alpha-D-glucosamine [Golgi]. UDP-N-acetylglucosamine transporter YEA4, encoded by YEA4. added after new annotation (PR #142)
- glycerol 2-phosphate(2-) [extracellular] <=> glycerol 2-phosphate(2-) [cytoplasm]. glycerol 2-phosphate(2-) transport, no gene assigned. added after the Biolog update (PR #149); bigg:EX_glyc2p_e;glycerol 2-phosphate(2-)_P Source